Path2Models BMID000000142762: Biosynthesis of ansamycins
Organism: Neisseria meningitidis serogroup C (strain 8013)
1 reaction and 1 gene.
The model assigns no subsystems; reactions are grouped by the KEGG pathway of their KEGG reaction, so a group may be only a fragment of its pathway. Arrows are two-way because the pipeline did not curate directions.

reaction | equation | compartment | EC | gene rule | PMID
sedoheptulose-7-phosphate:D-glyceraldehyde-3-phosphate glycolaldehydetransferase | sedoheptulose 7-phosphate(2-) + 1-deoxy-1-imino-D-erythrose 4-phosphate <-> 3-amino-3-deoxy-D-fructose 6-phosphate + D-ribose 5-phosphate | intracellular | 2.2.1.-, 2.2.1.1 | NMV_0929 | -